# Cardiolipin Biosynthesis CL(16:1(9Z)/20:4(5Z,8Z,11Z,14Z)/22:5(4Z,7Z,10Z,13Z,16Z)/20:4(5Z,8Z,11Z,14Z)) (SMP0069246, PW070259)

Organism: Mus musculus
Category: Metabolic

## Description
Cardiolipin (CL) is an important component of the inner mitochondrial membrane where it constitutes about 20% of the total lipid composition. It is essential for the optimal function of numerous enzymes that are involved in mitochondrial energy metabolism (Wikipedia). Cardiolipin biosynthesis occurs mainly in the mitochondria, but there also exists an alternative synthesis route for CDP-diacylglycerol that takes place in the endoplasmic reticulum. This second route may supplement this pathway. All membrane-localized enzymes are coloured dark green in the image. First, dihydroxyacetone phosphate (or glycerone phosphate) from glycolysis is used by the cytosolic enzyme glycerol-3-phosphate dehydrogenase [NAD(+)] to synthesize sn-glycerol 3-phosphate. Second, the mitochondrial outer membrane enzyme glycerol-3-phosphate acyltransferase esterifies an acyl-group to the sn-1 position of sn-glycerol 3-phosphate to form 1-acyl-sn-glycerol 3-phosphate (lysophosphatidic acid or LPA). Third, the enzyme 1-acyl-sn-glycerol-3-phosphate acyltransferase converts LPA into phosphatidic acid (PA or 1,2-diacyl-sn-glycerol 3-phosphate) by esterifying an acyl-group to the sn-2 position of the glycerol backbone. PA is then transferred to the inner mitochondrial membrane to continue cardiolipin synthesis. Fourth, magnesium-dependent phosphatidate cytidylyltransferase catalyzes the conversion of PA into CDP-diacylglycerol. Fifth, CDP-diacylglycerol--glycerol-3-phosphate 3-phosphatidyltransferase synthesizes phosphatidylglycerophosphate (PGP). Sixth, phosphatidylglycerophosphatase and protein-tyrosine phosphatase dephosphorylates PGP to form phosphatidylglycerol (PG). Last, cardiolipin synthase catalyzes the synthesis of cardiolipin by transferring a phosphatidyl group from a second CDP-diacylglycerol to PG. It requires a divalent metal cation cofactor.

## Steps
1. NADH + Dihydroxyacetone phosphate + Hydrogen Ion => NAD + Glycerol 3-phosphate; catalysed by Glycerol-3-phosphate dehydrogenase [NAD(+)], cytoplasmic (Gpd1)
2. Palmitoleyl-CoA + Glycerol 3-phosphate => Coenzyme A + LPA(16:1(9Z)/0:0); catalysed by Glycerol-3-phosphate acyltransferase 1, mitochondrial (Gpam)
3. LPA(16:1(9Z)/0:0) + Arachidonyl-CoA => Coenzyme A + PA(16:1(9Z)/20:4(5Z,8Z,11Z,14Z)); catalysed by 1-acyl-sn-glycerol-3-phosphate acyltransferase epsilon (Agpat5)
4. Transport: PA(16:1(9Z)/20:4(5Z,8Z,11Z,14Z)) [Mitochondrial Outer Membrane] => PA(16:1(9Z)/20:4(5Z,8Z,11Z,14Z)) [Mitochondrial Inner Membrane]
5. Cytidine triphosphate + PA(16:1(9Z)/20:4(5Z,8Z,11Z,14Z)) => Pyrophosphate + CDP-DG(16:1(9Z)/20:4(5Z,8Z,11Z,14Z)); catalysed by Phosphatidate cytidylyltransferase 2 (Cds2); EC 2.7.7.41
6. CDP-DG(16:1(9Z)/20:4(5Z,8Z,11Z,14Z)) + Glycerol 3-phosphate => Cytidine monophosphate + PGP(16:1(9Z)/20:4(5Z,8Z,11Z,14Z)); catalysed by CDP-diacylglycerol--glycerol-3-phosphate 3-phosphatidyltransferase, mitochondrial (Pgs1); EC 2.7.8.5
7. Water + PGP(16:1(9Z)/20:4(5Z,8Z,11Z,14Z)) => Phosphate + PG(16:1(9Z)/20:4(5Z,8Z,11Z,14Z)); catalysed by Phosphatidylglycerophosphatase and protein-tyrosine phosphatase 1 (Ptpmt1)
8. CDP-DG(22:5(4Z,7Z,10Z,13Z,16Z)/20:4(5Z,8Z,11Z,14Z)) + PG(16:1(9Z)/20:4(5Z,8Z,11Z,14Z)) => Cytidine monophosphate + CL(16:1(9Z)/20:4(5Z,8Z,11Z,14Z)/22:5(4Z,7Z,10Z,13Z,16Z)/20:4(5Z,8Z,11Z,14Z)); catalysed by Cardiolipin synthase (CMP-forming) (Crls1)

## Linked pathways
Glycolysis via Dihydroxyacetone phosphate

## Proteins
Glycerol-3-phosphate acyltransferase 1, mitochondrial (Gpam, Q61586); Phosphatidylglycerophosphatase and protein-tyrosine phosphatase 1 (Ptpmt1, Q66GT5); CDP-diacylglycerol--glycerol-3-phosphate 3-phosphatidyltransferase, mitochondrial (Pgs1, Q8BHF7); Phosphatidate cytidylyltransferase 2 (Cds2, Q99L43); 1-acyl-sn-glycerol-3-phosphate acyltransferase epsilon (Agpat5, Q9D1E8); Cardiolipin synthase (CMP-forming) (Crls1, Q80ZM8); Glycerol-3-phosphate dehydrogenase [NAD(+)], cytoplasmic (Gpd1, P13707)

## Metabolites
Arachidonyl-CoA; CDP-DG(16:1(9Z)/20:4(5Z,8Z,11Z,14Z)); CDP-DG(22:5(4Z,7Z,10Z,13Z,16Z)/20:4(5Z,8Z,11Z,14Z)); CL(16:1(9Z)/20:4(5Z,8Z,11Z,14Z)/22:5(4Z,7Z,10Z,13Z,16Z)/20:4(5Z,8Z,11Z,14Z)); Coenzyme A; Cytidine monophosphate; Cytidine triphosphate; Dihydroxyacetone phosphate; Glycerol 3-phosphate; Hydrogen Ion; LPA(16:1(9Z)/0:0); NAD; NADH; PA(16:1(9Z)/20:4(5Z,8Z,11Z,14Z)); PG(16:1(9Z)/20:4(5Z,8Z,11Z,14Z)); PGP(16:1(9Z)/20:4(5Z,8Z,11Z,14Z)); Palmitoleyl-CoA; Phosphate; Pyrophosphate; Water